Path2Models BMID000000140321: Ubiquinone and other terpenoid-quinone biosynthesis
Organism: Marinithermus hydrothermalis (strain DSM 14884 / JCM 11576 / T1)
23 reactions and 15 genes.
The model assigns no subsystems; reactions are grouped by the KEGG pathway of their KEGG reaction, so a group may be only a fragment of its pathway. Arrows are two-way because the pipeline did not curate directions.

reaction | equation | compartment | EC | gene rule | PMID
MNXR59754_i: 4-hydroxy-3-polyprenylbenzoate carboxy-lyase | H(+) + 4-Hydroxy-3-polyprenylbenzoate <-> CO(2) + 2-Polyprenylphenol | intracellular | 4.1.1.- | Marky_0219 or Marky_0272 | -
MNXR3978_i: 3-octaprenyl-4-hydroxybenzoate carboxy-lyase | H(+) + 4-hydroxy-3-octaprenylbenzoate <-> CO(2) + 2-octaprenylphenol | intracellular | 4.1.1.- | Marky_0219 or Marky_0272 or MetaCyc_GHEE_229_MONOMER | -
MNXR15867_i: R04987 | 3-(all-trans-octaprenyl)benzene-1,2-diol + H2O + NADP(+) <-> H(+) + 2-octaprenylphenol + dioxygen + NADPH | intracellular | 1.14.13.- | - | -
MNXR57284_i: 2-succinyl-5-enolpyruvyl-6-hydroxy-3-cyclohexene-1-carboxylate synthase | H(+) + 2-oxoglutarate + isochorismate(2-) <-> CO(2) + 2-succinyl-5-enolpyruvyl-6-hydroxy-3-cyclohexene-1-carboxylate | intracellular | 2.2.1.9 | - | -
MNXR57288_i: 2-succinyl-6-hydroxy-2,4-cyclohexadiene-1-carboxylate synthase | (1R,6R)-2-(3-carboxylatopropanoyl)-6-hydroxycyclohexa-2,4-diene-1-carboxylate + pyruvate <-> 2-succinyl-5-enolpyruvyl-6-hydroxy-3-cyclohexene-1-carboxylate | intracellular | 4.2.99.20 | - | -
MNXR60302_i: R06859 | H(+) + Phylloquinone + S-adenosyl-L-homocysteine <-> S-adenosyl-L-methionine + demethylphylloquinone | intracellular | 2.1.1.163 | Marky_0207 | -
MNXR59755_i: S-adenosyl-L-methione:demethylmenaquinone methyltransferase | H(+) + S-adenosyl-L-homocysteine + Menaquinone <-> S-adenosyl-L-methionine + 2-Demethylmenaquinone | intracellular | 2.1.1.163 | Marky_0207 | -
MNXR60917_i: R08774 | S-adenosyl-L-homocysteine + 2-Polyprenyl-3-methyl-6-methoxy-1,4-benzoquinone <-> S-adenosyl-L-methionine + 2-Polyprenyl-6-methoxy-1,4-benzoquinone | intracellular | 2.1.1.201 | Marky_0207 | -
MNXR56039_i: methyltransferase | H(+) + S-adenosyl-L-homocysteine + 2-Octaprenyl-3-methyl-6-methoxy-1,4-benzoquinone <-> S-adenosyl-L-methionine + 6-methoxy-2-octaprenyl-1,4-benzoquinone | intracellular | 2.1.1.163, 2.1.1.201 | Marky_0207 | -
MNXR3953_i: S-adenosyl-L-methionine:3-(all-trans-octaprenyl)benzene-1,2-diol 2-O-methyltransferase | H(+) + 2-methoxy-6-(all-trans-octaprenyl)phenol + S-adenosyl-L-homocysteine <-> S-adenosyl-L-methionine + 3-(all-trans-octaprenyl)benzene-1,2-diol | intracellular | 2.1.1.222, 2.1.1.64 | - | -
MNXR32524_i: L-tyrosine:2-oxoglutarate aminotransferase | 2-oxoglutarate + L-tyrosine zwitterion <-> 3-(4-hydroxyphenyl)pyruvate + L-glutamate | intracellular | 2.6.1.1, 2.6.1.5, 2.6.1.57, 2.6.1.9 | Marky_0033 or Marky_0647 | -
MNXR232_i: 4-Hydroxybenzoyl-CoA hydrolase | H2O + 4-hydroxybenzoyl-CoA(4-) <-> H(+) + CoA + 4-hydroxybenzoate | intracellular | 3.1.2.23 | MetaCyc_GHEE_1169_MONOMER | -
MNXR59756_i: Polyisopentenylpyrolinate:4-hydroxybenzoate nonaprenyltransferase | H(+) + diphosphate(3-) + 4-Hydroxy-3-polyprenylbenzoate <-> 4-hydroxybenzoate + all-trans-Polyprenyl diphosphate | intracellular | 2.5.1.-, 2.5.1.39 | Marky_1340 | -
MNXR55621_i: all-trans-octaprenyl-diphosphate:4-hydroxybenzoate 3-octaprenyltransferase | 4-hydroxybenzoate + all-trans-Octaprenyl diphosphate <-> diphosphate(3-) + 4-hydroxy-3-octaprenylbenzoate | intracellular | 2.5.1.-, 2.5.1.39 | Marky_1340 | -
MNXR33936_i: O-Succinylbenzoate:CoA ligase (AMP-forming) | diphosphate(3-) + AMP + 4-(2'-carboxyphenyl)-4-oxobutyryl-CoA <-> CoA + 2-succinatobenzoate + ATP | intracellular | 6.2.1.26 | MetaCyc_GHEE_40_MONOMER or MetaCyc_GHEE_2204_MONOMER | -
MNXR4945_i: (1R,6R)-6-hydroxy-2-succinylcyclohexa-2,4-diene-1-carboxylate hydrolyase (2-succinylbenzoate-forming) | 2-succinatobenzoate + H2O <-> (1R,6R)-2-(3-carboxylatopropanoyl)-6-hydroxycyclohexa-2,4-diene-1-carboxylate | intracellular | 4.2.1.113 | Marky_0024 or MetaCyc_GHEE_25_MONOMER | -
MNXR59898_i: R05616 | all-trans-Hexaprenyl diphosphate + 4-hydroxybenzoate <-> diphosphate(3-) + 3-hexaprenyl-4-hydroxybenzoate | intracellular | 2.5.1.-, 2.5.1.39 | - | -
MNXR58354_i: solanesyl-diphosphate:4-hydroxybenzoate nonaprenyltransferase | H(+) + diphosphate(3-) + nonaprenyl-4-hydroxybenzoate <-> 4-hydroxybenzoate + Solanesyl diphosphate | intracellular | 2.5.1.39 | - | -
MNXR9109_i: 1,4-dihydroxy-2-naphthoyl-CoA hydrolase | H2O + 1,4-dihydroxy-2-naphthoyl-CoA(4-) <-> H(+) + CoA + 1,4-dihydroxy-2-naphthoate | intracellular | 3.1.2.28 | - | -
MNXR32993_i: 4-(2-carboxyphenyl)-4-oxobutanoyl-CoA dehydratase (cyclizing) | H2O + 1,4-dihydroxy-2-naphthoyl-CoA(4-) <-> H(+) + 4-(2'-carboxyphenyl)-4-oxobutyryl-CoA | intracellular | 4.1.3.36 | MetaCyc_GHEE_1311_MONOMER | -
MNXR3070_i: chorismate hydroxymutase | chorismate(2-) <-> isochorismate(2-) | intracellular | 5.4.4.2, 5.4.99.6 | - | -
MNXR8900_i: futalosine ribohydrolase | H2O + futalosine <-> hypoxanthine + dehypoxanthine futalosinate | intracellular | 3.2.2.26 | MetaCyc_GHEE_107_MONOMER | -
MNXR18233_i: R08588 | 2 H(+) + cyclic dehypoxanthinylfutalosinate <-> dehypoxanthine futalosinate | intracellular | 1.21.-.- | MetaCyc_GHEE_1525_MONOMER | -